The Consensus Genome-Scale Metabolic Model of Yeast (ModelSEED/ModelSEEDDatabase): Taurine and hypotaurine metabolism
Organism: an organism or community that the file does not name
3 reactions and 3 genes.

reaction | equation | compartment | EC | gene rule | PMID
r_0457: g-glutamyltransferase | glutathione + L-alanine → L-cysteinylglycine + L-gamma-glutamyl-L-alanine | cytoplasm | 2.3.2.2, 3.4.19.13 | COBRAProtein625 | -
r_0469: glutamate decarboxylase | H+ + L-glutamate → CO2 + gamma-aminobutyrate | cytoplasm | 4.1.1.15 | COBRAProtein699 | 11031268
r_0470: glutamate dehydrogenase (NAD) | H2O + L-glutamate + NAD → 2-oxoglutarate + ammonium + H+ + NADH | cytoplasm | 1.4.1.2 | COBRAProtein153 | 14554197

Genes: COBRAProtein625, COBRAProtein699, COBRAProtein153